Microbial metabolism in diverse environments - Mycoplasma leachii 99/014/6
KEGG pathway mlh01120
Organism: Mycoplasma leachii 99/014/6 (Prokaryotes > Bacteria > Mycoplasmatota > Mycoplasma)
Derived from the reference map by orthology, which does not show that the pathway is active here.
Class: Pathway map

Phosphate acetyltransferase-acetate kinase pathway, acetyl-CoA => acetate (module M00579, complete in this genome):
1) Acetyl-CoA <=> Acetyl phosphate. Acetyl-CoA + Orthophosphate <=> CoA + Acetyl phosphate (R00230, EC 2.3.1.8). Catalysed by phosphate acetyltransferase: pta (MLEA_004820).
2) Acetyl phosphate <=> Acetate. ATP + Acetate <=> ADP + Acetyl phosphate (R00315, EC 2.7.2.1). Catalysed by acetate kinase: ackA (MLEA_004830).

Reductive pentose phosphate cycle (Calvin cycle) (module M00165, partly present):
1) CO2 + D-Ribulose 1,5-bisphosphate <=> 3-Phospho-D-glycerate. Reaction R00024. No gene is listed for this step.
2) 3-Phospho-D-glycerate <=> 3-Phospho-D-glyceroyl phosphate. ATP + 3-Phospho-D-glycerate <=> ADP + 3-Phospho-D-glyceroyl phosphate (R01512, EC 2.7.2.3). Catalysed by phosphoglycerate kinase: pgk (MLEA_006080).
3) 3-Phospho-D-glyceroyl phosphate <=> D-Glyceraldehyde 3-phosphate. D-Glyceraldehyde 3-phosphate + Orthophosphate + NAD+ <=> 3-Phospho-D-glyceroyl phosphate + NADH + H+ (R01061, EC 1.2.1.12). Catalysed by glyceraldehyde 3-phosphate dehydrogenase (phosphorylating): gap (MLEA_006090).
4) D-Glyceraldehyde 3-phosphate <=> Glycerone phosphate (R01015, EC 5.3.1.1). Catalysed by triosephosphate isomerase (TIM): tpiA (MLEA_007400).
5) D-Glyceraldehyde 3-phosphate + Glycerone phosphate <=> D-Fructose 1,6-bisphosphate. D-Fructose 1,6-bisphosphate <=> Glycerone phosphate + D-Glyceraldehyde 3-phosphate (R01068, EC 4.1.2.13). Catalysed by fructose-bisphosphate aldolase, class II: fba (MLEA_003890).
6) D-Fructose 1,6-bisphosphate <=> D-Fructose 6-phosphate. Reaction R00762. No gene is listed for this step.
7) D-Fructose 6-phosphate + D-Glyceraldehyde 3-phosphate <=> D-Erythrose 4-phosphate + D-Xylulose 5-phosphate (R01067, EC 2.2.1.1). Catalysed by transketolase: tkt (MLEA_005800).
8) D-Erythrose 4-phosphate + Glycerone phosphate <=> Sedoheptulose 1,7-bisphosphate. Sedoheptulose 1,7-bisphosphate <=> Glycerone phosphate + D-Erythrose 4-phosphate (R01829, EC 4.1.2.13). Catalysed by fructose-bisphosphate aldolase, class II: fba.
9) From the product of step 7: D-Erythrose 4-phosphate + D-Fructose 6-phosphate <=> Sedoheptulose 7-phosphate + D-Glyceraldehyde 3-phosphate. Reaction R08575. No gene is listed for this step.
10) From the product of step 8: Sedoheptulose 1,7-bisphosphate <=> Sedoheptulose 7-phosphate. Reaction R01845. No gene is listed for this step.
11) Sedoheptulose 7-phosphate + D-Glyceraldehyde 3-phosphate <=> D-Ribose 5-phosphate + D-Xylulose 5-phosphate (R01641, EC 2.2.1.1). Catalysed by transketolase: tkt.
12) D-Ribose 5-phosphate <=> D-Ribulose 5-phosphate (R01056, EC 5.3.1.6). Catalysed by ribose 5-phosphate isomerase B: MLEA_000880.
13) From the product of step 11: D-Xylulose 5-phosphate <=> D-Ribulose 5-phosphate. D-Ribulose 5-phosphate <=> D-Xylulose 5-phosphate (R01529, EC 5.1.3.1). Catalysed by ribulose-phosphate 3-epimerase: rpe (MLEA_005160), rpe (MLEA_005640).
14) D-Ribulose 5-phosphate <=> D-Ribulose 1,5-bisphosphate. Reaction R01523. No gene is listed for this step.

Pentose phosphate pathway (Pentose phosphate cycle) (module M00004, partly present):
1) beta-D-Glucose 6-phosphate <=> D-Glucono-1,5-lactone 6-phosphate. Reaction R02736 or R10907. No gene is listed for this step.
2) D-Glucono-1,5-lactone 6-phosphate <=> 6-Phospho-D-gluconate. Reaction R02035. No gene is listed for this step.
3) 6-Phospho-D-gluconate <=> D-Ribulose 5-phosphate. 6-Phospho-D-gluconate + NADP+ <=> D-Ribulose 5-phosphate + CO2 + NADPH + H+ (R01528, EC 1.1.1.44). Catalysed by 6-phosphogluconate dehydrogenase: MLEA_002740. Alternatively: 6-Phospho-D-gluconate + NAD+ <=> D-Ribulose 5-phosphate + CO2 + NADH + H+ (R10221, EC 1.1.1.343). Catalysed by 6-phosphogluconate dehydrogenase: MLEA_002740.
4) D-Ribulose 5-phosphate <=> D-Xylulose 5-phosphate. Reaction R01529 (rpe), as in step 13 of module M00165.
5) From the product of step 3: D-Ribulose 5-phosphate <=> D-Ribose 5-phosphate. Reaction R01056 (MLEA_000880), as in step 12 of module M00165.
6) D-Ribose 5-phosphate + D-Xylulose 5-phosphate <=> Sedoheptulose 7-phosphate + D-Glyceraldehyde 3-phosphate. Reaction R01641 (tkt), as in step 11 of module M00165.
7) Sedoheptulose 7-phosphate + D-Glyceraldehyde 3-phosphate <=> D-Erythrose 4-phosphate + D-Fructose 6-phosphate. Reaction R08575. No gene is listed for this step.
8) D-Erythrose 4-phosphate + D-Xylulose 5-phosphate <=> D-Fructose 6-phosphate + D-Glyceraldehyde 3-phosphate. Reaction R01067 (tkt), as in step 7 of module M00165.
9) D-Fructose 6-phosphate <=> alpha-D-Glucose 6-phosphate. alpha-D-Glucose 6-phosphate <=> D-Fructose 6-phosphate (R13199, EC 5.3.1.9). Catalysed by glucose-6-phosphate isomerase: pgi (MLEA_002790).
10) alpha-D-Glucose 6-phosphate <=> beta-D-Glucose 6-phosphate (R02739, EC 5.3.1.9). Catalysed by glucose-6-phosphate isomerase: pgi.

Further reactions:
  Glycine <=> L-Serine. 5,10-Methylenetetrahydrofolate + Glycine + H2O <=> Tetrahydrofolate + L-Serine (R00945, EC 2.1.2.1). Catalysed by glycine hydroxymethyltransferase: glyA (MLEA_000890).
  2-Phospho-D-glycerate <=> Phosphoenolpyruvate. 2-Phospho-D-glycerate <=> Phosphoenolpyruvate + H2O (R00658, EC 4.2.1.11). Catalysed by enolase 1/2/3: eno (MLEA_004650).
  10-Formyltetrahydrofolate <=> 5,10-Methenyltetrahydrofolate. 5,10-Methenyltetrahydrofolate + H2O <=> 10-Formyltetrahydrofolate + H+ (R01655, EC 3.5.4.9). Catalysed by methylenetetrahydrofolate dehydrogenase (NADP+) / methenyltetrahydrofolate cyclohydrolase: folD (MLEA_006920).
  5,10-Methenyltetrahydrofolate <=> 5,10-Methylenetetrahydrofolate. 5,10-Methylenetetrahydrofolate + NADP+ <=> 5,10-Methenyltetrahydrofolate + NADPH (R01220, EC 1.5.1.5). Catalysed by methylenetetrahydrofolate dehydrogenase (NADP+) / methenyltetrahydrofolate cyclohydrolase: folD.
  Ascorbate <=> L-Ascorbate 6-phosphate. Protein N(pi)-phospho-L-histidine + Ascorbate <=> Protein histidine + L-Ascorbate 6-phosphate (R07671, EC 2.7.1.194). Catalysed by ascorbate PTS system EIIA or EIIAB component: pts (MLEA_005660); ascorbate PTS system EIIB component: MLEA_005650.
  D-Fructose 6-phosphate <=> D-Fructose 1,6-bisphosphate. ATP + D-Fructose 6-phosphate <=> ADP + D-Fructose 1,6-bisphosphate (R00756, EC 2.7.1.11). Catalysed by 6-phosphofructokinase 1: pfk (MLEA_004720).
  Pyruvate <=> Phosphoenolpyruvate. ATP + Pyruvate <=> ADP + Phosphoenolpyruvate (R00200, EC 2.7.1.40). Catalysed by pyruvate kinase: pyk (MLEA_004730).
  Pyruvate <=> Acetyl-CoA. Pyruvate + CoA + NAD+ <=> Acetyl-CoA + CO2 + NADH + H+ (R00209, EC 1.2.1.104). Catalysed by pyruvate dehydrogenase E1 component subunit alpha: pdhA (MLEA_004780); pyruvate dehydrogenase E1 component subunit beta: pdhB (MLEA_004790); dihydrolipoyl dehydrogenase: MLEA_002430, pdhD (MLEA_004810); pyruvate dehydrogenase E2 component (dihydrolipoyllysine-residue acetyltransferase): pdhC (MLEA_004800).
  2-Oxoglutarate <=> Succinyl-CoA. 2-Oxoglutarate + CoA + NAD+ <=> Succinyl-CoA + CO2 + NADH + H+ (R08549, EC 1.2.1.105). Catalysed by dihydrolipoyl dehydrogenase: MLEA_002430, pdhD.
  D-Glyceraldehyde 3-phosphate <=> 3-Phospho-D-glycerate. D-Glyceraldehyde 3-phosphate + NADP+ + H2O <=> 3-Phospho-D-glycerate + NADPH + H+ (R01058, EC 1.2.1.9). Catalysed by glyceraldehyde-3-phosphate dehydrogenase (NADP+): MLEA_002750.
  D-Ribose 5-phosphate <=> 5-Phospho-alpha-D-ribose 1-diphosphate. ATP + D-Ribose 5-phosphate <=> AMP + 5-Phospho-alpha-D-ribose 1-diphosphate (R01049, EC 2.7.6.1). Catalysed by ribose-phosphate pyrophosphokinase: prs (MLEA_001130).
  L-Serine <=> 5,10-Methylenetetrahydromethanopterin. L-Serine + 5,6,7,8-Tetrahydromethanopterin <=> 5,10-Methylenetetrahydromethanopterin + Glycine + H2O (R09099, EC 2.1.2.1). Catalysed by glycine hydroxymethyltransferase: glyA.
  2-Phospho-D-glycerate <=> 3-Phospho-D-glycerate (R01518, EC 5.4.2.12). Catalysed by 2,3-bisphosphoglycerate-independent phosphoglycerate mutase: gpmI (MLEA_007420).
  alpha-D-Glucose 6-phosphate <=> beta-D-Fructose 6-phosphate (R02740, EC 5.3.1.9). Catalysed by glucose-6-phosphate isomerase: pgi.
  3'-Phosphoadenylyl sulfate <=> Adenylyl sulfate. 3'-Phosphoadenylyl sulfate + H2O <=> Adenylyl sulfate + Orthophosphate (R00508, EC 3.1.3.7). Catalysed by bifunctional oligoribonuclease and PAP phosphatase NrnA: MLEA_003970.
  Carbamoyl phosphate <=> Ammonia + CO2. ATP + Ammonia + HCO3- <=> ADP + Carbamoyl phosphate + H2O (R00150, EC 2.7.2.2). Catalysed by carbamate kinase: arcC (MLEA_006270).
  D-Glucose 1-phosphate <=> UDP-glucose. UTP + D-Glucose 1-phosphate <=> Diphosphate + UDP-glucose (R00289, EC 2.7.7.9). Catalysed by UTP--glucose-1-phosphate uridylyltransferase: MLEA_000730.
  D-Fructose 1-phosphate <=> Glycerone phosphate. D-Fructose 1-phosphate <=> Glycerone phosphate + D-Glyceraldehyde (R02568, EC 4.1.2.13). Catalysed by fructose-bisphosphate aldolase, class II: fba.
  beta-D-Glucose <=> beta-D-Glucose 6-phosphate. ATP + beta-D-Glucose <=> ADP + beta-D-Glucose 6-phosphate (R01600, EC 2.7.1.2). Catalysed by glucokinase: MLEA_001020.
  alpha-D-Glucose <=> alpha-D-Glucose 6-phosphate. ATP + alpha-D-Glucose <=> ADP + alpha-D-Glucose 6-phosphate (R01786, EC 2.7.1.2). Catalysed by glucokinase: MLEA_001020.
  D-Glucose 1-phosphate <=> alpha-D-Glucose 6-phosphate (R00959, EC 5.4.2.2). Catalysed by phosphoglucomutase: MLEA_007460.
  (S)-Lactate <=> Pyruvate. (S)-Lactate + NAD+ <=> Pyruvate + NADH + H+ (R00703, EC 1.1.1.27). Catalysed by L-lactate dehydrogenase: ldh (MLEA_002530).
  N-Succinyl-LL-2,6-diaminoheptanedioate <=> LL-2,6-Diaminoheptanedioate. N-Succinyl-LL-2,6-diaminoheptanedioate + H2O <=> Succinate + LL-2,6-Diaminoheptanedioate (R02734, EC 3.5.1.18). Catalysed by succinyl-diaminopimelate desuccinylase: MLEA_002340.
  D-Fructose <=> D-Fructose 1-phosphate. Protein N(pi)-phospho-L-histidine + D-Fructose <=> Protein histidine + D-Fructose 1-phosphate (R03232, EC 2.7.1.202). Catalysed by fructose PTS system EIIA component: MLEA_009080; fructose PTS system EIIBC or EIIC component: fruA (MLEA_009210).
  D-Allose 6-phosphate <=> D-Allulose 6-phosphate (R09030, EC 5.3.1.6). Catalysed by ribose 5-phosphate isomerase B: MLEA_000880.

Modules complete in this genome:
  Phosphate acetyltransferase-acetate kinase pathway, acetyl-CoA => acetate (M00579)
